One subsystem of 38293.0 (lanl/friendlyNets), a genome-scale metabolic model of Photobacterium damselae: 7 reactions and 5 genes.
The model file names no subsystems; reactions are grouped by the subsystem or pathway that their identifiers have in BiGG, VMH, KEGG or MetaCyc, so a group may be only a fragment of its pathway.

1. UDP-N-acetylmuramoyl-L-alanyl-D-glutamyl-L-lysine:alanyl-D-alanine, EC 6.3.2.10
   Ala-Ala + UDP-N-acetylmuramoyl-L-alanyl-gamma-D-glutamyl-L-lysine + ATP => ADP + Phosphate + H+ + UDPMurAc(oyl-L-Ala-D-gamma-Glu-L-Lys-D-Ala-D-Ala)  (cytosol)
   Genes: WP_154139547.1

2. UDPMurAc(oyl-L-Ala-D-gamma-Glu-L-Lys-D-Ala-D-Ala):undecaprenyl-phosphate phospho-N-acetylmuramoyl-pentapeptide-transferase, EC 2.7.8.13
   Undecaprenylphosphate + UDPMurAc(oyl-L-Ala-D-gamma-Glu-L-Lys-D-Ala-D-Ala) <=> MurAc(oyl-L-Ala-D-gamma-Glu-L-Lys-D-Ala-D-Ala)-diphospho- undecaprenol + UMP  (cytosol)
   Genes: WP_065170830.1

3. UDP-N-acetylmuramoyl-L-alanyl-gamma-D-glutamyl-meso-2,6-diaminopimeloyl-D-alanyl-D-alanine:undecaprenyl-phosphate phospho-N-acetylmuramoyl-pentapeptide-transferase, EC 2.7.8.13
   UDP-N-acetylmuramoyl-L-alanyl-D-glutamyl-6-carboxy-L-lysyl-D-alanyl- D-alanine + Undecaprenylphosphate <=> UMP + Undecaprenyl-diphospho-N-acetylmuramoyl-L-alanyl-D-glutamyl-meso-2-6-diaminopimeloyl-D-alanyl-D-alanine  (cytosol)
   Genes: WP_065170830.1

4. UDP-N-acetyl-D-glucosamine:undecaprenyl-diphospho-N-acetylmuramoyl-L-alanyl-gamma-D-glutamyl-meso-2,6-diaminopimeloyl-D-alanyl-D-alanine 4-beta-N-acetylglucosaminlytransferase, EC 2.4.1.227
   UDP-N-acetylglucosamine + Undecaprenyl-diphospho-N-acetylmuramoyl-L-alanyl-D-glutamyl-meso-2-6-diaminopimeloyl-D-alanyl-D-alanine <=> UDP + Undecaprenyl-diphospho-N-acetylmuramoyl--N-acetylglucosamine-L-ala-D-glu-meso-2-6-diaminopimeloyl-D-ala-D-ala  (cytosol)
   Genes: WP_080551702.1

5. UDP-N-acetyl-D-glucosamine:N-acetyl-alpha-D-muramyl(oyl-L-Ala-gamma-D-Glu-L-Lys-D-Ala-D-Ala)-diphosphoundecaprenol 4-beta-N-acetylglucosaminlytransferase, EC 2.4.1.227
   UDP-N-acetylglucosamine + MurAc(oyl-L-Ala-D-gamma-Glu-L-Lys-D-Ala-D-Ala)-diphospho- undecaprenol <=> UDP + Undecaprenyl-diphospho-N-acetylmuramoyl-(N-acetylglucosamine)-L-alanyl-gamma-D-glutamyl-L-lysyl-D-alanyl-D-alanine  (cytosol)
   Genes: WP_080551702.1

6. Undecaprenyl-diphospho-N-acetylmuramoyl-(N-acetylglucosamine)-L-alanyl-gamma-D-glutamyl-L-lysyl-D-alanyl-D-alanine:ammonia ligase (ADP-forming), EC 6.3.5.-
   Undecaprenyl-diphospho-N-acetylmuramoyl-(N-acetylglucosamine)-L-alanyl-gamma-D-glutamyl-L-lysyl-D-alanyl-D-alanine + ATP + NH3 => Undecaprenyl-diphospho-N-acetylmuramoyl-(N-acetylglucosamine)-L-alanyl-D-isoglutaminyl-L-lysyl-D-alanyl-D-alanine + ADP + Phosphate + H+  (cytosol)
   Genes: WP_005301960.1

7. Undecaprenyl-diphosphate phosphohydrolase, EC 3.6.1.27
   H2O + Bactoprenyl diphosphate => Phosphate + 2 H+ + Undecaprenylphosphate  (cytosol)
   Genes: WP_154139773.1

Subsystem: Peptidoglycan biosynthesis